# Cardiolipin Biosynthesis CL(16:0/16:0/22:6(4Z,7Z,10Z,13Z,16Z,19Z)/22:5(4Z,7Z,10Z,13Z,16Z)) (SMP0077249, PW078265)

Organism: Bos taurus
Category: Metabolite Pathway / Metabolic
Propagated by homology from SMP0027052

## Description
Cardiolipin (CL) is an important component of the inner mitochondrial membrane where it constitutes about 20% of the total lipid composition. It is essential for the optimal function of numerous enzymes that are involved in mitochondrial energy metabolism. (Wikipedia) Cardiolipin biosynthesis occurs mainly in the mitochondria, but there also exists an alternative synthesis route for CDP-diacylglycerol that takes place in the endoplasmic reticulum. This second route may supplement this pathway. All membrane-localized enzymes are coloured dark green in the image. First, dihydroxyacetone phosphate (or glycerone phosphate) from glycolysis is used by the cytosolic enzyme glycerol-3-phosphate dehydrogenase [NAD(+)] to synthesize sn-glycerol 3-phosphate. Second, the mitochondrial outer membrane enzyme glycerol-3-phosphate acyltransferase esterifies an acyl-group to the sn-1 position of sn-glycerol 3-phosphate to form 1-acyl-sn-glycerol 3-phosphate (lysophosphatidic acid or LPA). Third, the enzyme 1-acyl-sn-glycerol-3-phosphate acyltransferase converts LPA into phosphatidic acid (PA or 1,2-diacyl-sn-glycerol 3-phosphate) by esterifying an acyl-group to the sn-2 position of the glycerol backbone. PA is then transferred to the inner mitochondrial membrane to continue cardiolipin synthesis. Fourth, magnesium-dependent phosphatidate cytidylyltransferase catalyzes the conversion of PA into CDP-diacylglycerol. Fifth, CDP-diacylglycerol--glycerol-3-phosphate 3-phosphatidyltransferase synthesizes phosphatidylglycerophosphate (PGP). Sixth, phosphatidylglycerophosphatase and protein-tyrosine phosphatase dephosphorylates PGP to form phosphatidylglycerol (PG). Last, cardiolipin synthase catalyzes the synthesis of cardiolipin by transferring a phosphatidyl group from a second CDP-diacylglycerol to PG. It requires a divalent metal cation cofactor.

## Proteins
Glycerol-3-phosphate dehydrogenase [NAD(+)], cytoplasmic (GPD1, Q5EA88); Phosphatidate cytidylyltransferase 2 (CDS2, A0JNC1); Dihydroxyacetone phosphate acyltransferase (GNPAT, A4IF87); CDP-diacylglycerol--glycerol-3-phosphate 3-phosphatidyltransferase, mitochondrial (PGS1, Q2KJ28); CRLS1 protein (CRLS1, A5PJS7); Protein tyrosine phosphatase, mitochondrial 1 (PTPMT1, Q2NKZ7); 1-acyl-sn-glycerol-3-phosphate acyltransferase delta (AGPAT4, Q5E9R2)

## Metabolites
CDP-DG(16:0/16:0); CDP-DG(22:6(4Z,7Z,10Z,13Z,16Z,19Z)/22:5(4Z,7Z,10Z,13Z,16Z)); CL(16:0/16:0/22:6(4Z,7Z,10Z,13Z,16Z,19Z)/22:5(4Z,7Z,10Z,13Z,16Z)); Coenzyme A; Cytidine monophosphate; Cytidine triphosphate; Dihydroxyacetone phosphate; Glycerol 3-phosphate; Hydrogen Ion; LPA(16:0/0:0); NAD; NADH; PA(16:0/16:0); PG(16:0/16:0); PGP(16:0/16:0); Palmityl-CoA; Phosphate; Pyrophosphate; Water

## Reactions and transport
1. NADH + Dihydroxyacetone phosphate + Hydrogen Ion => NAD + Glycerol 3-phosphate; catalyst: Glycerol-3-phosphate dehydrogenase [NAD(+)], cytoplasmic (GPD1)
2. Palmityl-CoA + Glycerol 3-phosphate => Coenzyme A + LPA(16:0/0:0); catalyst: Dihydroxyacetone phosphate acyltransferase (GNPAT)
3. Palmityl-CoA + LPA(16:0/0:0) => Coenzyme A + PA(16:0/16:0); catalyst: 1-acyl-sn-glycerol-3-phosphate acyltransferase delta (AGPAT4)
4. Transport: PA(16:0/16:0) [Mitochondrial Outer Membrane] => PA(16:0/16:0) [Mitochondrial Inner Membrane]
5. Cytidine triphosphate + PA(16:0/16:0) => Pyrophosphate + CDP-DG(16:0/16:0); catalyst: Phosphatidate cytidylyltransferase 2 (CDS2); EC 2.7.7.41
6. Glycerol 3-phosphate + CDP-DG(16:0/16:0) => Cytidine monophosphate + PGP(16:0/16:0); catalyst: CDP-diacylglycerol--glycerol-3-phosphate 3-phosphatidyltransferase, mitochondrial (PGS1); EC 2.7.8.5
7. Water + PGP(16:0/16:0) => PG(16:0/16:0) + Phosphate; catalyst: Protein tyrosine phosphatase, mitochondrial 1 (PTPMT1)
8. PG(16:0/16:0) + CDP-DG(22:6(4Z,7Z,10Z,13Z,16Z,19Z)/22:5(4Z,7Z,10Z,13Z,16Z)) => CL(16:0/16:0/22:6(4Z,7Z,10Z,13Z,16Z,19Z)/22:5(4Z,7Z,10Z,13Z,16Z)) + Cytidine monophosphate; catalyst: CRLS1 protein (CRLS1)

## Linked pathways
Glycolysis via Dihydroxyacetone phosphate

## References
PMID 22409430, PMID 16305752, PMID 19393038